Methylglyoxal Metabolism in Paenibacillus daejeonensis DSM 15491
Subsystem of EMBL GEMs Paenibacillus daejeonensis DSM 15491, a genome-scale metabolic model of Paenibacillus daejeonensis DSM 15491. It holds 4 reactions and 9 genes.
The model file names no subsystems; reactions are grouped by the subsystem or pathway that their identifiers have in BiGG, VMH, KEGG or MetaCyc, so a group may be only a fragment of its pathway.

1. Methylglyoxal synthase (MGSA), EC 4.2.3.3
   Dihydroxyacetone phosphate → Methylglyoxal + Phosphate  (cytosol)
   Genes: WP_020616647.1 or WP_020619044.1 (can also be spontaneous)

2. Aldose reductase (methylglyoxal) (ALR2), EC 1.1.1.-
   H+ + Methylglyoxal + NADPH → Acetol + NADP+  (cytosol)
   Genes: WP_020617204.1 or WP_020619155.1 or WP_020620754.1

3. Lactoylglutathione lyase (LGTHL), EC 4.4.1.5
   Reduced glutathione + Methylglyoxal → (R)-S-Lactoylglutathione  (cytosol)
   Genes: WP_020614831.1

4. Hydroxyacylglutathione hydrolase (GLYOX), EC 3.1.2.6
   H2O + (R)-S-Lactoylglutathione → Reduced glutathione + H+ + D-Lactate  (cytosol)
   Genes: WP_020614976.1 or WP_020618411.1 or WP_020620188.1

Genes: WP_020617204.1, WP_020619155.1, WP_020620754.1, WP_020614976.1, WP_020618411.1, WP_020620188.1, WP_020614831.1, WP_020616647.1, WP_020619044.1